One subsystem of SRR9205751.asm1 (Gibbons-Lab/2021_microbiome_course_data), a genome-scale metabolic model of an organism or community that the file does not name: 44 reactions and 34 genes.
The model file names no subsystems; reactions are grouped by the subsystem or pathway that their identifiers have in BiGG, VMH, KEGG or MetaCyc, so a group may be only a fragment of its pathway.

1. 3-hydroxyacyl-[acyl-carrier-protein] dehydratase (n-C8:0), EC 2.3.1.-, 2.3.1.85, 2.3.1.86, 4.2.1.58, 4.2.1.59, 4.2.1.61
   (R)-3-Hydroxyoctanoyl-[acyl-carrier protein] -> H2O + Trans-Oct-2-enoyl-[acyl-carrier protein]  (cytosol)
   Genes: k141_69_68

2. Enoyl-[acyl-carrier-protein] reductase (NADH) (n-C8:0), EC 2.3.1.-
   H+ + Nicotinamide adenine dinucleotide - reduced + Trans-Oct-2-enoyl-[acyl-carrier protein] -> Nicotinamide adenine dinucleotide + Octanoyl-ACP (n-C8:0ACP)  (cytosol)
   Genes: k141_6_19

3. Fatty-acyl-ACP hydrolase, EC 3.1.2.21
   H2O + Octanoyl-ACP (n-C8:0ACP) -> Acyl carrier protein + H+ + Octanoate (n-C8:0)  (cytosol)

4. Acyl-[acyl-carrier-protein] synthetase  (n-C14:1), EC 6.2.1.20
   Acyl carrier protein + ATP + Tetradecenoate (n-C14:1) -> AMP + Diphosphate + Cis-tetradec-7-enoyl-[acyl-carrier protein] (n-C14:1)  (cytosol)
   Genes: k141_110_11 or k141_88_283 or (k141_110_11 and k141_73_6) or (k141_110_11 and k141_93_171)

5. Acyl-[acyl-carrier-protein] synthetase  (n-C16:1)
   Acyl carrier protein + ATP + Hexadecenoate (n-C16:1) -> AMP + Cis-hexadec-9-enoyl-[acyl-carrier protein] (n-C16:1) + Diphosphate  (cytosol)
   Genes: k141_110_11 or k141_88_283 or (k141_110_11 and k141_73_6) or (k141_110_11 and k141_93_171)

6. Acyl-[acyl-carrier-protein] synthetase  (n-C12:0), EC 6.2.1.
   Acyl carrier protein + ATP + Dodecanoate (n-C12:0) -> AMP + Dodecanoyl-ACP (n-C12:0ACP) + Diphosphate  (cytosol)
   Genes: k141_110_11 or k141_88_283 or (k141_110_11 and k141_73_6) or (k141_110_11 and k141_93_171)

7. Acyl-[acyl-carrier-protein] synthetase  (n-C8:0), EC 6.2.1.
   Acyl carrier protein + ATP + Octanoate (n-C8:0) -> AMP + Octanoyl-ACP (n-C8:0ACP) + Diphosphate  (cytosol)
   Genes: k141_110_11 or k141_88_283 or (k141_110_11 and k141_73_6) or (k141_110_11 and k141_93_171)

8. D-alanine-D-alanine ligase (reversible), EC 6.3.2.4
   2 D-Alanine + ATP <-> ADP + D-Alanyl-D-alanine + H+ + Phosphate  (cytosol)
   Genes: k141_30_153 or k141_38_218

9. UDP-N-acetylmuramoyl-L-alanyl-D-glutamyl-meso-2,6-diaminopimeloyl-D-alanyl-D-alanine synthetase, EC 6.3.2.10
   D-Alanyl-D-alanine + ATP + UDP-N-acetylmuramoyl-L-alanyl-D-gamma-glutamyl-meso-2,6-diaminopimelate -> ADP + H+ + Phosphate + UDP-N-acetylmuramoyl-L-alanyl-D-glutamyl-meso-2,6-diaminopimeloyl-D-alanyl-D-alanine  (cytosol)
   Genes: k141_38_154

10. Phospho-N-acetylmuramoyl-pentapeptide-transferase (meso-2,6-diaminopimelate), EC 2.7.8.13
   Undecaprenyl phosphate + UDP-N-acetylmuramoyl-L-alanyl-D-glutamyl-meso-2,6-diaminopimeloyl-D-alanyl-D-alanine -> Undecaprenyl-diphospho-N-acetylmuramoyl-L-alanyl-D-glutamyl-meso-2,6-diaminopimeloyl-D-alanyl-D-alanine + UMP  (cytosol)
   Genes: k141_110_110

11. UDP-N-acetylglucosamine-N-acetylmuramyl-(pentapeptide)pyrophosphoryl-undecaprenol N-acetylglucosamine transferase, EC 2.4.1.227
   UDP-N-acetyl-D-glucosamine + Undecaprenyl-diphospho-N-acetylmuramoyl-L-alanyl-D-glutamyl-meso-2,6-diaminopimeloyl-D-alanyl-D-alanine -> H+ + Undecaprenyl-diphospho-N-acetylmuramoyl-(N-acetylglucosamine)-L-ala-D-glu-meso-2,6-diaminopimeloyl-D-ala-D-ala + UDP  (cytosol)
   Genes: k141_110_107

12. Fatty-acid-CoA ligase (decanoate transport via vectoral Co-A coupling)
   ATP [cytosol] + Coenzyme A [cytosol] + Decanoate (n-C10:0) [periplasm] + H+ [periplasm] -> AMP [cytosol] + Decanoyl-CoA (n-C10:0CoA) [cytosol] + H+ [cytosol] + Diphosphate [cytosol]
   Genes: k141_100_19 or k141_38_269 or k141_6_367 or k141_88_283

13. Fatty-acid-CoA thioesterase (decanoate), EC 3.1.2.2
   Decanoyl-CoA (n-C10:0CoA) + H2O -> Coenzyme A + Decanoate (n-C10:0) + H+  (cytosol)

14. Fatty-acid-CoA ligase (dodecanoate transport via vectoral Co-A coupling)
   ATP [cytosol] + Coenzyme A [cytosol] + Dodecanoate (n-C12:0) [periplasm] + H+ [periplasm] -> AMP [cytosol] + Dodecanoyl-CoA (n-C12:0CoA) [cytosol] + H+ [cytosol] + Diphosphate [cytosol]
   Genes: k141_100_19 or k141_38_269 or k141_6_367 or k141_88_283

15. Fatty-acid-CoA thioesterase (dodecanoate), EC 3.1.2.2
   Dodecanoyl-CoA (n-C12:0CoA) + H2O -> Coenzyme A + Dodecanoate (n-C12:0) + H+  (cytosol)

16. Fatty-acid-CoA ligase (tetradecanoate transport via vectoral Co-A coupling)
   ATP [cytosol] + Coenzyme A [cytosol] + H+ [periplasm] + Tetradecanoate (n-C14:0) [periplasm] -> AMP [cytosol] + H+ [cytosol] + Diphosphate [cytosol] + Tetradecanoyl-CoA (n-C14:0CoA) [cytosol]
   Genes: k141_100_19 or k141_38_269 or k141_6_367 or k141_88_283

17. Fatty-acid-CoA thioesterase (tetradecanoate), EC 3.1.2.2
   H2O + Tetradecanoyl-CoA (n-C14:0CoA) -> Coenzyme A + H+ + Tetradecanoate (n-C14:0)  (cytosol)

18. Fatty-acid-CoA ligase (tetradecenoate transport via vectoral Co-A coupling)
   ATP [cytosol] + Coenzyme A [cytosol] + H+ [periplasm] + Tetradecenoate (n-C14:1) [periplasm] -> AMP [cytosol] + H+ [cytosol] + Diphosphate [cytosol] + Tetradecenoyl-CoA (n-C14:1CoA) [cytosol]
   Genes: k141_100_19 or k141_38_269 or k141_6_367 or k141_88_283

19. Fatty-acid-CoA thioesterase (tetradecenoate)
   H2O + Tetradecenoyl-CoA (n-C14:1CoA) -> Coenzyme A + H+ + Tetradecenoate (n-C14:1)  (cytosol)

20. Fatty-acid-CoA ligase (hexadecanoate transport via vectoral Co-A coupling)
   ATP [cytosol] + Coenzyme A [cytosol] + H+ [periplasm] + Hexadecanoate (n-C16:0) [periplasm] -> AMP [cytosol] + H+ [cytosol] + Palmitoyl-CoA (n-C16:0CoA) [cytosol] + Diphosphate [cytosol]
   Genes: k141_100_19 or k141_38_269 or k141_6_367 or k141_88_283

21. Fatty-acid-CoA thioesterase (hexadecanoate), EC 3.1.2.2, 3.1.2.22
   H2O + Palmitoyl-CoA (n-C16:0CoA) -> Coenzyme A + H+ + Hexadecanoate (n-C16:0)  (cytosol)

22. Fatty-acid-CoA ligase (hexadecenoate transport via vectoral Co-A coupling)
   ATP [cytosol] + Coenzyme A [cytosol] + H+ [periplasm] + Hexadecenoate (n-C16:1) [periplasm] -> AMP [cytosol] + H+ [cytosol] + Hexadecenoyl-CoA (n-C16:1CoA) [cytosol] + Diphosphate [cytosol]
   Genes: k141_100_19 or k141_38_269 or k141_6_367 or k141_88_283

23. Fatty-acid-CoA thioesterase (hexadecenoate)
   H2O + Hexadecenoyl-CoA (n-C16:1CoA) -> Coenzyme A + H+ + Hexadecenoate (n-C16:1)  (cytosol)

24. Fatty-acid-CoA ligase (octadecanoate transport via vectoral Co-A coupling)
   ATP [cytosol] + Coenzyme A [cytosol] + H+ [periplasm] + Octadecanoate (n-C18:0) [periplasm] -> AMP [cytosol] + H+ [cytosol] + Diphosphate [cytosol] + Stearoyl-CoA (n-C18:0CoA) [cytosol]
   Genes: k141_100_19 or k141_38_269 or k141_6_367 or k141_88_283

25. Fatty-acid-CoA ligase (octadecenoate transport via vectoral Co-A coupling)
   ATP [cytosol] + Coenzyme A [cytosol] + H+ [periplasm] + Octadecenoate (n-C18:1) [periplasm] -> AMP [cytosol] + H+ [cytosol] + Octadecenoyl-CoA (n-C18:1CoA) [cytosol] + Diphosphate [cytosol]
   Genes: k141_100_19 or k141_38_269 or k141_6_367 or k141_88_283

26. Fatty-acid-CoA thioesterase (octadecenoate)
   H2O + Octadecenoyl-CoA (n-C18:1CoA) -> Coenzyme A + H+ + Octadecenoate (n-C18:1)  (cytosol)

27. Fatty-acid-CoA ligase (hexanoate transport via vectoral Co-A coupling)
   ATP [cytosol] + Coenzyme A [cytosol] + H+ [periplasm] + Hexanoate (n-C6:0) [periplasm] -> AMP [cytosol] + H+ [cytosol] + Hexanoyl-CoA (n-C6:0CoA) [cytosol] + Diphosphate [cytosol]
   Genes: k141_100_19 or k141_38_269 or k141_6_367 or k141_88_283

28. Fatty-acid-CoA thioesterase (hexanoate)
   H2O + Hexanoyl-CoA (n-C6:0CoA) -> Coenzyme A + H+ + Hexanoate (n-C6:0)  (cytosol)

29. Fatty-acid-CoA ligase (octanoate transport via vectoral Co-A coupling)
   ATP [cytosol] + Coenzyme A [cytosol] + H+ [periplasm] + Octanoate (n-C8:0) [periplasm] -> AMP [cytosol] + H+ [cytosol] + Octanoyl-CoA (n-C8:0CoA) [cytosol] + Diphosphate [cytosol]
   Genes: k141_100_19 or k141_38_269 or k141_6_367 or k141_88_283

30. Glucosamine-1-phosphate N-acetyltransferase, EC 2.3.1.157, 2.3.1.4
   Acetyl-CoA + D-Glucosamine 1-phosphate -> N-Acetyl-D-glucosamine 1-phosphate + Coenzyme A + H+  (cytosol)
   Genes: k141_117_94 or k141_23_59 or k141_30_130

31. UDP-N-acetylglucosamine diphosphorylase, EC 2.7.7.23
   N-Acetyl-D-glucosamine 1-phosphate + H+ + UTP -> Diphosphate + UDP-N-acetyl-D-glucosamine  (cytosol)
   Genes: k141_117_94 or k141_23_59 or k141_30_130

32. UDP-N-acetylglucosamine 1-carboxyvinyltransferase, EC 2.5.1.7
   Phosphoenolpyruvate + UDP-N-acetyl-D-glucosamine -> Phosphate + UDP-N-acetyl-3-O-(1-carboxyvinyl)-D-glucosamine  (cytosol)
   Genes: k141_35_16

33. UDP-N-acetylenolpyruvoylglucosamine reductase, EC 1.3.1.98
   H+ + Nicotinamide adenine dinucleotide phosphate - reduced + UDP-N-acetyl-3-O-(1-carboxyvinyl)-D-glucosamine -> Nicotinamide adenine dinucleotide phosphate + UDP-N-acetylmuramate  (cytosol)
   Genes: k141_30_12 or k141_88_197

34. UDP-N-acetylmuramoyl-L-alanine synthetase, EC 6.3.2.8
   L-Alanine + ATP + UDP-N-acetylmuramate -> ADP + H+ + Phosphate + UDP-N-acetylmuramoyl-L-alanine  (cytosol)
   Genes: k141_110_106 or k141_110_109

35. UDP-N-acetylmuramoyl-L-alanyl-D-glutamate synthetase, EC 6.3.2.9
   ATP + D-Glutamate + UDP-N-acetylmuramoyl-L-alanine -> ADP + H+ + Phosphate + UDP-N-acetylmuramoyl-L-alanyl-D-glutamate  (cytosol)
   Genes: k141_110_109

36. UDP-N-acetylmuramoyl-L-alanyl-D-glutamyl-meso-2,6-diaminopimelate synthetase, EC 6.3.2.13
   Meso-2,6-Diaminoheptanedioate + ATP + UDP-N-acetylmuramoyl-L-alanyl-D-glutamate -> ADP + H+ + Phosphate + UDP-N-acetylmuramoyl-L-alanyl-D-gamma-glutamyl-meso-2,6-diaminopimelate  (cytosol)
   Genes: k141_110_111

37. UTP-glucose-1-phosphate uridylyltransferase (irreversible), EC 2.7.7.64, 2.7.7.9
   D-Glucose 1-phosphate + H+ + UTP -> Diphosphate + UDPglucose  (cytosol)
   Genes: k141_117_94 or k141_28_61

38. Glutamine-fructose-6-phosphate transaminase, EC 2.6.1.16
   D-Fructose 6-phosphate + L-Glutamine -> D-Glucosamine 6-phosphate + L-Glutamate  (cytosol)
   Genes: k141_88_111

39. Phosphoglucosamine mutase, EC 5.4.2.10
   D-Glucosamine 1-phosphate <-> D-Glucosamine 6-phosphate  (cytosol)
   Genes: k141_66_186 or k141_6_28

40. Glutamate racemase, EC 5.1.1.3
   D-Glutamate <-> L-Glutamate  (cytosol)
   Genes: k141_38_229

41. Mannose-1-phosphate guanylyltransferase (GDP), EC 2.7.7.22
   GDP + H+ + D-Mannose 1-phosphate -> GDP-D-mannose + Phosphate  (cytosol)
   Genes: k141_6_368 or k141_88_121 or k141_88_154

42. Myo-inositol 1-phosphatase, EC 3.1.3.25
   H2O + 1D-myo-Inositol 1-phosphate -> Myo-Inositol + Phosphate  (cytosol)
   Genes: k141_6_334

43. Undecaprenyl-diphosphatase
   H2O + Undecaprenyl diphosphate -> H+ + Phosphate + Undecaprenyl phosphate  (cytosol)
   Genes: k141_68_7 or k141_90_224

44. Undecaprenyl-diphosphatase (periplasm)
   H2O + Undecaprenyl diphosphate -> H+ + Phosphate + Undecaprenyl phosphate  (extracellular space)
   Genes: k141_90_224

Genes: k141_69_68, k141_110_11, k141_88_283, k141_73_6, k141_93_171, k141_30_153, k141_38_218, k141_6_19, k141_100_19, k141_38_269, k141_6_367, k141_117_94, k141_23_59, k141_30_130, k141_28_61, k141_88_111, k141_38_229, k141_6_368, k141_88_121, k141_88_154, k141_6_334, k141_110_110, k141_66_186, k141_6_28, k141_110_111, k141_35_16, k141_110_107, k141_110_109, k141_110_106, k141_30_12, k141_88_197, k141_68_7, k141_90_224, k141_38_154

Subsystem: Cell Envelope Biosynthesis